One subsystem of Clostridioides difficile 630_GCF_000009205.2.seed (wupeng1998/PEAR), a genome-scale metabolic model of Clostridioides difficile 630: 10 reactions and 13 genes.
The model file names no subsystems; reactions are grouped by the subsystem or pathway that their identifiers have in BiGG, VMH, KEGG or MetaCyc, so a group may be only a fragment of its pathway.

1. L-Tyrosine:2-oxoglutarate aminotransferase, EC 2.6.1.1, 2.6.1.5, 2.6.1.57
   2-Oxoglutarate + L-Tyrosine <-> L-Glutamate + p-hydroxyphenylpyruvate  (cytosol)
   Genes: KNZ77_RS13990 [WP_003436139.1] or KNZ77_RS11690 [WP_004454678.1] or WP_009892490.1 or KNZ77_RS17320 [WP_003437779.1] or pdxR [WP_009896029.1] or KNZ77_RS13990 [WP_003436139.1] or WP_009903720.1 or WP_009902483.1 or WP_011861570.1 or KNZ77_RS11045 [WP_003440226.1] or KNZ77_RS11200 [WP_009893561.1] or KNZ77_RS11690 [WP_004454678.1] or ((WP_009897361.1 or KNZ77_RS12310 [WP_011861572.1]) and hisC [WP_009889400.1]) or KNZ77_RS13990 [WP_003436139.1] or KNZ77_RS11690 [WP_004454678.1]

2. all-trans-octaprenyl-diphosphate:4-hydroxybenzoate 3-octaprenyltransferase, EC 2.5.1.-, 2.5.1.39
   4-Hydroxybenzoate + Farnesylfarnesylgeraniol -> 3-Octaprenyl-4-hydroxybenzoate + PPi + H+  (cytosol)

3. Chorismate hydroxymutase, EC 5.4.4.2, 5.4.99.6
   Chorismate -> Isochorismate  (cytosol)

4. 2-succinyl-5-enolpyruvyl-6-hydroxy-3-cyclohexene-1-carboxylate synthase, EC 2.2.1.9
   2-Oxoglutarate + H+ + Isochorismate -> CO2 + 2-Succinyl-5-enolpyruvyl-6-hydroxy-3-cyclohexene-1-carboxylate  (cytosol)

5. 2-succinyl-6-hydroxy-2,4-cyclohexadiene-1-carboxylate synthase, EC 4.2.99.20
   2-Succinyl-5-enolpyruvyl-6-hydroxy-3-cyclohexene-1-carboxylate -> SHCHC + Pyruvate  (cytosol)

6. (1R,6R)-6-hydroxy-2-succinylcyclohexa-2,4-diene-1-carboxylate hydrolyase (2-succinylbenzoate-forming), EC 4.2.1.113
   SHCHC -> H2O + Succinylbenzoate  (cytosol)

7. O-Succinylbenzoate:CoA ligase (AMP-forming), EC 6.2.1.26
   Succinylbenzoate + ATP + CoA -> PPi + AMP + H+ + Succinylbenzoyl-CoA  (cytosol)

8. rxn03396, EC 1.14.13.-
   2-Octaprenyl-6-methoxyphenol + NADPH + O2 -> H2O + NADP + H+ + 2-Octaprenyl-6-methoxy-1,4-benzoquinone  (cytosol)

9. rxn03397_c0, EC 2.1.1.201
   2-Octaprenyl-6-methoxy-1,4-benzoquinone + S-Adenosyl-L-methionine -> 2-Octaprenyl-3-methyl-6-methoxy-1,4-benzoquinone + S-Adenosyl-homocysteine + H+  (cytosol)

10. 2-Octaprenyl-3-methyl-6-methoxy-1,4-benzoquinone ,NADPH2:oxygen oxidoreductase, EC 1.14.13.-
   NADPH + O2 + H+ + 2-Octaprenyl-3-methyl-6-methoxy-1,4-benzoquinone -> 2-Octaprenyl-3-methyl-5-hydroxy-6-methoxy-1,4-benzoquinone + H2O + NADP  (cytosol)

Subsystem: Ubiquinone and other terpenoid-quinone biosynthesis